One subsystem of SRR22360841_bin.2 (ParkinsonLab/Chicken_microbiome), a genome-scale metabolic model of an organism or community that the file does not name: 6 reactions and 1 gene.

reaction | equation | compartment | EC | gene rule | PMID
Acetate:CoA ligase (AMP-forming) | ATP + CoA + Acetate => AMP + H+ + Acetyl-CoA + PPi | cytosol | 6.2.1.1 | - | -
ATP:acetate adenylyltransferase | ATP + Acetate => PPi + Acetyl adenylate | cytosol | 6.2.1.1 | - | -
acetyl adenylate:CoA acetyltransferase | CoA + Acetyl adenylate => AMP + H+ + Acetyl-CoA | cytosol | 6.2.1.1 | - | -
L-Leucine:2-oxoglutarate aminotransferase | 2-Oxoglutarate + L-Leucine <=> L-Glutamate + 4MOP | cytosol | 2.6.1.42 | k141_2308_1209_160 | -
L-Valine:2-oxoglutarate aminotransferase | 2-Oxoglutarate + L-Valine <=> L-Glutamate + 3-Methyl-2-oxobutanoate | cytosol | 2.6.1.42 | k141_2308_1209_160 | -
L-Isoleucine:2-oxoglutarate aminotransferase | 2-Oxoglutarate + L-Isoleucine <=> L-Glutamate + 3MOP | cytosol | 2.6.1.42 | k141_2308_1209_160 | -

Subsystem: L-isoleucine biosynthesis V